One subsystem of 46503.2312 (emmamglass/PATHGENN), a genome-scale metabolic model of Parabacteroides merdae: 19 reactions and 22 genes.
The model file names no subsystems; reactions are grouped by the subsystem or pathway that their identifiers have in BiGG, VMH, KEGG or MetaCyc, so a group may be only a fragment of its pathway.
Identifiers like smon:AWR27_07535 are KEGG genes, often of other species, which seem to stand in for this genome's matching genes.

reaction | equation | compartment | EC | gene rule | PMID
beta-D-Glucose:NADP+ 1-oxoreductase | NADP + beta-D-Glucose <-> Gluconolactone + NADPH + H+ | cytosol | 1.1.1.119, 1.1.1.47 | smon:AWR27_07535 or hlm:DV707_14875 | -
beta-D-Glucose:NAD+ 1-oxoreductase | NAD + beta-D-Glucose <-> NADH + H+ + Gluconolactone | cytosol | 1.1.1.118, 1.1.1.47 | smon:AWR27_07535 or hlm:DV707_14875 | -
D-glucose:ubiquinone oxidoreductase | Q + ALPHA-D-GLUCOSE <-> QH2 + Gluconolactone | cytosol | 1.1.5.2 | rhoz:GXP67_09795 | -
2-Deoxy-D-Ribose-5-Phosphate Acetaldehyde-Lyase (D-Glyceraldehyde-3-Phosphate-Forming) | deoxyribose-5-phosphate <-> Acetaldehyde + Glyceraldehyde3-phosphate | cytosol | 4.1.2.4 | parc:CI960_21085 | -
2-Dehydro-3-Deoxy-D-Gluconate-6-Phosphate D-Glyceraldehyde-3-Phosphate-Lyase | 2-Keto-3-deoxy-6-phosphogluconate <-> Pyruvate + Glyceraldehyde3-phosphate | cytosol | 4.1.2.-, 4.1.2.14 | parc:CI960_22185 | -
Transaldolase | Sedoheptulose7-phosphate + Glyceraldehyde3-phosphate <-> D-fructose-6-phosphate + D-Erythrose4-phosphate | cytosol | 2.2.1.2 | pdi:BDI_2999 | -
D-Fructose 6-phosphate:D-glyceraldehyde-3-phosphate glycolaldehyde transferase | D-Xylulose5-phosphate + D-Erythrose4-phosphate <-> Glyceraldehyde3-phosphate + 6-O-phosphonato-beta-D-fructofuranose | cytosol | 2.2.1.1 | pdi:BDI_1668 | -
Transketolase | D-Xylulose5-phosphate + alpha-D-Ribose 5-phosphate <-> Glyceraldehyde3-phosphate + Sedoheptulose7-phosphate | cytosol | 2.2.1.1 | pdi:BDI_1668 | -
Phosphoglucomutase | Ribose 1-phosphate <-> alpha-D-Ribose 5-phosphate | cytosol | 5.4.2.2, 5.4.2.7 | parc:CI960_16915 or salx:SALLE_v1c03860 | -
Ribokinase | D-Ribose + ATP <-> ADP + H+ + ribose-5-phosphate | cytosol | 2.7.1.15 | pdi:BDI_1657 | -
5-phosphoribose pyrophosphorylase | ribose-5-phosphate + ATP <-> AMP + H+ + PRPP | cytosol | 2.7.6.1 | pdi:BDI_3777 | -
5-phosphoribose isomerase | ribose-5-phosphate <-> D-Ribulose5-phosphate | cytosol | 5.3.1.6 | pdi:BDI_1669 | -
Phosphogluconate Dehydrogenase (Decarboxylating) | 6-Phospho-D-gluconate + NADP <-> NADPH + CO2 + D-Ribulose5-phosphate | cytosol | 1.1.1.351, 1.1.1.44 | snu:SPNA45_01674 or parc:CI960_07180 | -
Erythrose-4-Phosphate Epimerase | D-Ribulose5-phosphate <-> D-Xylulose5-phosphate | cytosol | 5.1.3.1 | parc:CI960_06155 | -
Deoxyribokinase | ADP + H+ + deoxyribose-5-phosphate <-> Thyminose + ATP | cytosol | 2.7.1.15 | pdi:BDI_1657 | -
6-phosphoglucose dehydrogenase | NADP + beta-D-Glucose 6-phosphate <-> NADPH + H+ + 6-phospho-D-glucono-1-5-lactone | cytosol | 1.1.1.49 | parc:CI960_07185 | -
6-Phosphogluconolactonase | 6-phospho-D-glucono-1-5-lactone + H2O <-> H+ + 6-Phospho-D-gluconate | cytosol | 3.1.1.31 | bfs:BF9343_0994 or scc:Spico_0154 or parc:CI960_07190 | -
ATP:(R)-glycerate 2-phosphotransferase | ATP + Glycerate <-> ADP + H+ + 2-Phospho-D-glycerate | cytosol | 2.7.1.-, 2.7.1.165, 2.7.1.31 | caer:CSV91_07250 or bvu:BVU_1607 | -
ATP:2-dehydro-3-deoxy-D-gluconate 6-phosphotransferase | ATP + 2-keto-3-deoxygluconate <-> 2-Dehydro-3-deoxy-D-galactonate 6-phosphate + ADP + H+ | cytosol | 2.7.1.45 | parc:CI960_22190 | -

Subsystem: Pentose phosphate pathway